One subsystem of ST32125_grampos_2022gapclosed (jeremymchacon/comets_protocols), a genome-scale metabolic model of an organism or community that the file does not name: 4 reactions and 13 genes.
The model file names no subsystems; reactions are grouped by the subsystem or pathway that their identifiers have in BiGG, VMH, KEGG or MetaCyc, so a group may be only a fragment of its pathway.

reaction | equation | compartment | EC | gene rule | PMID
L-arginine transport via ABC system | ATP [cytosol] + H2O [cytosol] + L-Arginine [extracellular space] -> ADP [cytosol] + L-Arginine [cytosol] + H+ [cytosol] + Phosphate [cytosol] | several | 3.6.3.21 | G_ST2767729294 or ST2767731731 or (G_ST2767728189 and ST2767729294 and ST2767729296) | -
L-lysine transport via ABC system | ATP [cytosol] + H2O [cytosol] + L-Lysine [extracellular space] -> ADP [cytosol] + H+ [cytosol] + L-Lysine [cytosol] + Phosphate [cytosol] | several | 3.6.3.21 | ST2767731731 | -
Raffinose transport via ABC system (import) | ATP [cytosol] + H2O [cytosol] + Raffinose [extracellular space] -> ADP [cytosol] + H+ [cytosol] + Phosphate [cytosol] + Raffinose [cytosol] | several | - | G_ST2767728868 and ST2767728869 | -
L-threonine transport via ABC system | ATP [cytosol] + H2O [cytosol] + L-Threonine [extracellular space] -> ADP [cytosol] + H+ [cytosol] + Phosphate [cytosol] + L-Threonine [cytosol] | several | - | (G_ST2767726244 and ST2767729122 and ST2767729123) or (G_ST2767729123 and ST2767729124 and ST2767729125) | -

Genes: G_ST2767729294, ST2767731731, G_ST2767728189, ST2767729294, ST2767729296, G_ST2767728868, ST2767728869, G_ST2767726244, ST2767729122, ST2767729123, G_ST2767729123, ST2767729124, ST2767729125

Subsystem: ATP-driven transport